cyclopropane fatty acid (CFA) biosynthesis in an organism or community that the file does not name
Subsystem of filtered-Reactions.tbl (DriesClose/Validation-PaRMMoSaHN), a genome-scale metabolic model of an organism or community that the file does not name. It holds 5 reactions and 1 gene.

1. S-Adenosyl-L-methionine:unsaturated-phospholipid methyltransferase (cyclizing), EC 2.1.1.79
   S-Adenosyl-L-methionine + Phospholipid olefinic fatty acid => H+ + S-Adenosyl-homocysteine + Phospholipid cyclopropane fatty acid  (cytosol)
   Genes: MAHDIM_11035

2. cyclopropane fatty acid synthase (Phosphatidylethanolamine, n-C16:0), EC 2.1.1.79
   2 S-Adenosyl-L-methionine + phosphatidylethanolamine dihexadec-9enoyl => 3 H+ + 2 S-Adenosyl-homocysteine + cyclopropane phosphatidylethanolamine dihexadec-9,10-cyclo-anoyl  (cytosol)
   Genes: MAHDIM_11035

3. cyclopropane fatty acid synthase (Phosphatidylglycerol, n-C16:0), EC 2.1.1.79
   2 S-Adenosyl-L-methionine + Phosphatidylglycerol dihexadec-9-enoyl => 2 H+ + 2 S-Adenosyl-homocysteine + cyclopropane phosphatidylglycerol dihexadec-9,10-cyclo-anoyl  (cytosol)
   Genes: MAHDIM_11035

4. cyclopropane fatty acid synthase (Phosphatidylethanolamine, n-C18:0), EC 2.1.1.79
   2 S-Adenosyl-L-methionine + phosphatidylethanolamine dioctadec-11-enoyl => 3 H+ + 2 S-Adenosyl-homocysteine + cyclopropane phosphatidylethanolamine dioctadec-11,12-cyclo-anoyl  (cytosol)
   Genes: MAHDIM_11035

5. cyclopropane fatty acid synthase (Phosphatidylglycerol, n-C18:0), EC 2.1.1.79
   2 S-Adenosyl-L-methionine + Phosphatidylglycerol dioctadec-11-enoyl => 2 H+ + 2 S-Adenosyl-homocysteine + cyclopropane phosphatidylglycerol dioctadec-11,12-cyclo-anoyl  (cytosol)
   Genes: MAHDIM_11035